412418.11 (emmamglass/Bacterial_Pathogens_GENRE_Database): Vitamin B6 metabolism
Organism: Borrelia recurrentis A1
4 reactions and 2 genes.
The model file names no subsystems; reactions are grouped by the subsystem or pathway that their identifiers have in BiGG, VMH, KEGG or MetaCyc, so a group may be only a fragment of its pathway.
Gene identifiers with a prefix, such as bre:BRE_775, appear to be sequence matches in KEGG and can belong to other species.

1. Rxnbwi-11.D, EC 2.7.1.35
   Pyridoxal + ATP <=> Pyridoxal phosphate + ADP + H+  (cytosol)
   Genes: bre:BRE_775

2. 2.7.1.35 (Plastidal), EC 2.7.1.-
   Pyridoxol + ATP <=> Pyridoxine phosphate + ADP + H+  (cytosol)
   Genes: bre:BRE_775

3. 2.7.1.35 (Plastidal)
   PM + ATP <=> Pyridoxamine phosphate + ADP + H+  (cytosol)
   Genes: bre:BRE_775

4. pyridoxine 5'-phosphate synthase, EC 2.6.99.2
   3-Amino-2-oxopropyl phosphate + 1-deoxy-D-xylulose5-phosphate => 2 H2O + Phosphate + H+ + Pyridoxine phosphate  (cytosol)
   Genes: dsf:UWK_02766